AGORA2 Bacillus atrophaeus BACI051 N: genome-scale metabolic model of Bacillus atrophaeus BACI051 N (version 2.01)
AGORA2 reconstructs the metabolism of human-associated microbes: drafts from KBase/ModelSEED refined with the DEMETER pipeline (Heinken et al. 2023, PMID 36658342).

The model has 1943 reactions, 1772 metabolites and 1602 genes. Metabolites by compartment: cytosol 1592, extracellular space 180.

Subsystems (reactions, genes):
- Glycerophospholipid metabolism: 198, 78
- Exchange/demand reaction: 198, 130
- Transport, extracellular: 191, 202
- Fatty acid synthesis: 145, 29
- Cell wall biosynthesis: 78, 55
- Nucleotide interconversion: 71, 67
- Valine, leucine, and isoleucine metabolism: 48, 59
- Arginine and proline metabolism: 40, 54
- Xenobiotics metabolism: 36, 35
- Methionine and cysteine metabolism: 34, 54
- Glycolysis/gluconeogenesis: 34, 66
- Folate metabolism: 29, 38
- Reactions with no subsystem: 27, 48
- Pentose phosphate pathway: 27, 37
- Glycine, serine, alanine, and threonine metabolism: 26, 35
- Pentose and glucuronate interconversions: 24, 47
- Starch and sucrose metabolism: 24, 19
- Pyruvate metabolism: 22, 41
- Fructose and mannose metabolism: 21, 39
- Pyrimidine synthesis: 21, 17
- Flavonoid, isoflavonoid, and polyphenol metabolism: 20, 14
- Terpenoid backbone biosynthesis: 20, 19
- Pyrimidine catabolism: 19, 21
- Citric acid cycle: 19, 27
- Peptide metabolism: 19, 6
- Miscellaneous: 18, 40
- Thiamine metabolism: 18, 33
- Ubiquinone and other terpenoid-quinone biosynthesis: 18, 13
- Histidine metabolism: 18, 30
- NAD metabolism: 17, 22
- Butanoate metabolism: 15, 26
- Purine catabolism: 15, 22
- Glutamate metabolism: 15, 24
- Fatty acid oxidation: 15, 26
- Aminosugar metabolism: 15, 29
- Propanoate metabolism: 14, 32
- Tryptophan metabolism: 14, 30
- Alanine and aspartate metabolism: 14, 24
- Phenylalanine metabolism: 14, 29
- Lysine metabolism: 13, 22
- CoA synthesis: 12, 13
- Glyoxylate and dicarboxylate metabolism: 12, 23
- Vitamin B12 metabolism: 12, 9
- Purine synthesis: 12, 16
- Vitamin B2 metabolism: 12, 17
- Inositol phosphate metabolism: 11, 12
- Glutathione metabolism: 10, 15
- Urea cycle: 10, 13
- Biotin metabolism: 10, 14
- Heme synthesis: 10, 15
- Beta-alanine metabolism: 9, 21
- Sulfur metabolism: 9, 25
- Galactose metabolism: 9, 18
- Vitamin B6 metabolism: 8, 13
- N-glycan degradation: 8, 9
- Tyrosine metabolism: 7, 27
- Drug metabolism: 7, 7
- Plant polysaccharide degradation: 7, 9
- Nucleotide sugar metabolism: 7, 17
- Methane metabolism: 6, 9
- Sphingolipid metabolism: 6, 5
- Unassigned: 6, 6
- Benzoate degradation: 5, 5
- Ascorbate and aldarate metabolism: 5, 10
- Cholesterol metabolism: 5, 10
- Squalene and cholesterol synthesis: 5, 6
- O-glycan degradation: 5, 2
- Aminobenzoate degradation: 4, 9
- Nucleotide salvage pathway: 4, 6
- Phenylpropanoid biosynthesis: 4, 2
- Bile acid metabolism: 4, 15
- Vitamin A metabolism: 4, 8
- Selenoamino acid metabolism: 4, 14
- Nitrogen metabolism: 4, 3
- Zeatin biosynthesis: 3, 3
- Steroid metabolism: 3, 4
- Dioxin degradation: 3, 1
- Tetrahydrobiopterin metabolism: 3, 6
- Others: 3, 5
- Geraniol degradation: 3, 6
- Lipopolysaccharide biosynthesis: 3, 5
- Fatty acid biosynthesis: 3, 2
- ROS detoxification: 3, 12
- D-Arginine and D-ornithine metabolism: 2, 1
- Toluene degradation: 2, 3
- Carbon fixation pathways in prokaryotes: 2, 9
- Tropane, piperidine and pyridine alkaloid biosynthesis: 2, 2
- Atrazine degradation: 2, 4
- Oxidative phosphorylation: 2, 6
- tRNA Charging: 2, 3
- Biosynthesis of siderophore group nonribosomal peptides: 2, 7
- Taurine and hypotaurine metabolism: 2, 3
- Histone phosphorylation: 2, 4
- Limonene and pinene degradation: 2, 2
- Naphthalene degradation: 2, 4
- Bile acid synthesis: 2, 8
- Indole alkaloid biosynthesis: 1, 1
- C5-branched dibasic acid metabolism: 1, 1
- Nicotine degradation: 1, 1
- Heparan sulfate degradation: 1, 1
- Glycosphingolipid metabolism: 1, 2
- Arachidonic acid metabolism: 1, 1
- Primary amine metabolism: 1, 1
- Cyanoamino acid metabolism: 1, 4
- Porphyrin and chlorophyll metabolism: 1, 5
- Lipoate metabolism: 1, 1
- Carbon fixation in photosynthetic organisms: 1, 2
- Isoquinoline alkaloid biosynthesis: 1, 1
- CoA catabolism: 1, 1